Pathway: C5-Branched dibasic acid metabolism - Corynebacterium diphtheriae HC01
KEGG pathway cdt00660
Organism: Corynebacterium diphtheriae HC01 (Prokaryotes > Bacteria > Actinomycetota > Corynebacterium)
The steps and any description are KEGG's general ones. This genome's genes are matched to them by orthology.
Class: Metabolism > Carbohydrate metabolism

[Isoleucine biosynthesis, pyruvate => 2-oxobutanoate (module M00535, partly present)]
1) Pyruvate => (R)-2-Methylmalate. Reaction R07399. No gene is listed for this step.
2) (R)-2-Methylmalate <=> 2-Methylmaleate. (R)-2-Methylmalate <=> 2-Methylmaleate + H2O (R03896, EC 4.2.1.35). Catalysed by 3-isopropylmalate/(R)-2-methylmalate dehydratase large subunit: leuC (CDHC01_1038); 3-isopropylmalate/(R)-2-methylmalate dehydratase small subunit: leuD (CDHC01_1039).
3) 2-Methylmaleate <=> D-erythro-3-Methylmalate. 2-Methylmaleate + H2O <=> D-erythro-3-Methylmalate (R03898, EC 4.2.1.35). Catalysed by 3-isopropylmalate/(R)-2-methylmalate dehydratase large subunit: leuC; 3-isopropylmalate/(R)-2-methylmalate dehydratase small subunit: leuD.
4) D-erythro-3-Methylmalate <=> 2-Oxobutanoate. 2-Oxobutanoate + CO2 + NADH + H+ <=> D-erythro-3-Methylmalate + NAD+ (R00994, EC 1.1.1.85). Catalysed by 3-isopropylmalate dehydrogenase: leuB (CDHC01_1015).

[Further reactions]
* Pyruvate => (S)-2-Acetolactate. (S)-2-Acetolactate + CO2 <=> 2 Pyruvate (R00226, EC 2.2.1.6). Catalysed by acetolactate synthase I/II/III large subunit: ilvB (CDHC01_1008); acetolactate synthase I/III small subunit: ilvN (CDHC01_1009).
* (S)-2-Acetolactate => (R)-Acetoin. (S)-2-Acetolactate <=> (R)-Acetoin + CO2 (R02948, EC 4.1.1.5). Catalysed by acetolactate decarboxylase: alsD (CDHC01_0898).
